pkno (Chenmengpin/computational-biology): Exchange
Organism: an organism or community that the file does not name
134 reactions and 1 gene.

1. pchol pf 16 0 16 0tg
   phosphatidylcholine(plasmodium,C16:0,C16:0) [cytosol] ⇌ phosphatidylcholine(plasmodium,C16:0,C16:0) [Golgi apparatus]

2. pchol pf 16 0 18 1tg
   phosphatidylcholine(plasmodium,C16:0,C18:1) [cytosol] ⇌ phosphatidylcholine(plasmodium,C16:0,C18:1) [Golgi apparatus]

3. pchol pf 16 0 18 2tg
   phosphatidylcholine(plasmodium,C16:0,C18:2) [cytosol] ⇌ phosphatidylcholine(plasmodium,C16:0,C18:2) [Golgi apparatus]

4. pchol pf 18 1 18 1tg
   phosphatidylcholine(plasmodium,C18:1,C18:1) [cytosol] ⇌ phosphatidylcholine(plasmodium,C18:1,C18:1) [Golgi apparatus]

5. pchol pf 18 1 18 2tg
   phosphatidylcholine(plasmodium,C18:1,C18:2) [cytosol] ⇌ phosphatidylcholine(plasmodium,C18:1,C18:2) [Golgi apparatus]

6. pchol pf 18 2 18 2tg
   phosphatidylcholine(plasmodium,C18:2,C18:2) [cytosol] ⇌ phosphatidylcholine(plasmodium,C18:2,C18:2) [Golgi apparatus]

7. dag pf 16 0 18 0tg
   diacylglycerol(plasmodium,C16:0,C18:0) [cytosol] ⇌ diacylglycerol(plasmodium,C16:0,C18:0) [Golgi apparatus]

8. dag pf 16 0 20 4tg
   diacylglycerol(plasmodium,C16:0,C20:4) [cytosol] ⇌ diacylglycerol(plasmodium,C16:0,C20:4) [Golgi apparatus]

9. dag pf 18 0 16 0tg
   diacylglycerol(plasmodium,C18:0,C16:0) [cytosol] ⇌ diacylglycerol(plasmodium,C18:0,C16:0) [Golgi apparatus]

10. dag pf 18 0 18 0tg
   diacylglycerol(plasmodium,C18:0,C18:0) [cytosol] ⇌ diacylglycerol(plasmodium,C18:0,C18:0) [Golgi apparatus]

11. dag pf 18 0 18 1tg
   diacylglycerol(plasmodium,C18:0,C18:1) [cytosol] ⇌ diacylglycerol(plasmodium,C18:0,C18:1) [Golgi apparatus]

12. dag pf 18 0 18 2tg
   diacylglycerol(plasmodium,C18:0,C18:2) [cytosol] ⇌ diacylglycerol(plasmodium,C18:0,C18:2) [Golgi apparatus]

13. dag pf 18 0 20 4tg
   diacylglycerol(plasmodium,C18:0,C20:4) [cytosol] ⇌ diacylglycerol(plasmodium,C18:0,C20:4) [Golgi apparatus]

14. dag pf 18 1 16 0tg
   diacylglycerol(plasmodium,C18:1,C16:0) [cytosol] ⇌ diacylglycerol(plasmodium,C18:1,C16:0) [Golgi apparatus]

15. dag pf 18 1 18 0tg
   diacylglycerol(plasmodium,C18:1,C18:0) [cytosol] ⇌ diacylglycerol(plasmodium,C18:1,C18:0) [Golgi apparatus]

16. dag pf 18 1 20 4tg
   diacylglycerol(plasmodium,C18:1,C20:4) [cytosol] ⇌ diacylglycerol(plasmodium,C18:1,C20:4) [Golgi apparatus]

17. dag pf 18 2 16 0tg
   diacylglycerol(plasmodium,C18:2,C16:0) [cytosol] ⇌ diacylglycerol(plasmodium,C18:2,C16:0) [Golgi apparatus]

18. dag pf 18 2 18 0tg
   diacylglycerol(plasmodium,C18:2,C18:0) [cytosol] ⇌ diacylglycerol(plasmodium,C18:2,C18:0) [Golgi apparatus]

19. dag pf 18 2 18 1tg
   diacylglycerol(plasmodium,C18:2,C18:1) [cytosol] ⇌ diacylglycerol(plasmodium,C18:2,C18:1) [Golgi apparatus]

20. dag pf 18 2 20 4tg
   diacylglycerol(plasmodium,C18:2,C20:4) [cytosol] ⇌ diacylglycerol(plasmodium,C18:2,C20:4) [Golgi apparatus]

21. dag pf 20 4 16 0tg
   diacylglycerol(plasmodium,C20:4,C16:0) [cytosol] ⇌ diacylglycerol(plasmodium,C20:4,C16:0) [Golgi apparatus]

22. dag pf 20 4 18 0tg
   diacylglycerol(plasmodium,C20:4,C18:0) [cytosol] ⇌ diacylglycerol(plasmodium,C20:4,C18:0) [Golgi apparatus]

23. dag pf 20 4 18 1tg
   diacylglycerol(plasmodium,C20:4,C18:1) [cytosol] ⇌ diacylglycerol(plasmodium,C20:4,C18:1) [Golgi apparatus]

24. dag pf 20 4 18 2tg
   diacylglycerol(plasmodium,C20:4,C18:2) [cytosol] ⇌ diacylglycerol(plasmodium,C20:4,C18:2) [Golgi apparatus]

25. pchol pf 16 0 20 4tg
   phosphatidylcholine(plasmodium,C16:0,C20:4) [cytosol] ⇌ phosphatidylcholine(plasmodium,C16:0,C20:4) [Golgi apparatus]

26. dag pf 16 0 18 1r
   diacylglycerol(plasmodium,C16:0,C18:1) [endoplasmic reticulum] ⇌ diacylglycerol(plasmodium,C16:0,C18:1) [cytosol]

27. dag pf 16 0 18 1tg
   diacylglycerol(plasmodium,C16:0,C18:1) [cytosol] ⇌ diacylglycerol(plasmodium,C16:0,C18:1) [Golgi apparatus]

28. dag pf 16 0 18 2r
   diacylglycerol(plasmodium,C16:0,C18:2) [endoplasmic reticulum] ⇌ diacylglycerol(plasmodium,C16:0,C18:2) [cytosol]

29. dag pf 16 0 18 2tg
   diacylglycerol(plasmodium,C16:0,C18:2) [cytosol] ⇌ diacylglycerol(plasmodium,C16:0,C18:2) [Golgi apparatus]

30. dag pf 18 1 18 1r
   diacylglycerol(plasmodium,C18:1,C18:1) [endoplasmic reticulum] ⇌ diacylglycerol(plasmodium,C18:1,C18:1) [cytosol]

31. dag pf 18 1 18 1tg
   diacylglycerol(plasmodium,C18:1,C18:1) [cytosol] ⇌ diacylglycerol(plasmodium,C18:1,C18:1) [Golgi apparatus]

32. dag pf 18 1 18 2r
   diacylglycerol(plasmodium,C18:1,C18:2) [endoplasmic reticulum] ⇌ diacylglycerol(plasmodium,C18:1,C18:2) [cytosol]

33. dag pf 18 1 18 2tg
   diacylglycerol(plasmodium,C18:1,C18:2) [cytosol] ⇌ diacylglycerol(plasmodium,C18:1,C18:2) [Golgi apparatus]

34. dag pf 18 2 18 2r
   diacylglycerol(plasmodium,C18:2,C18:2) [endoplasmic reticulum] ⇌ diacylglycerol(plasmodium,C18:2,C18:2) [cytosol]

35. dag pf 18 2 18 2tg
   diacylglycerol(plasmodium,C18:2,C18:2) [cytosol] ⇌ diacylglycerol(plasmodium,C18:2,C18:2) [Golgi apparatus]

36. dag pf 16 0 16 0r
   diacylglycerol(plasmodium,C16:0,C16:0) [endoplasmic reticulum] ⇌ diacylglycerol(plasmodium,C16:0,C16:0) [cytosol]

37. dag pf 16 0 16 0tg
   diacylglycerol(plasmodium,C16:0,C16:0) [cytosol] ⇌ diacylglycerol(plasmodium,C16:0,C16:0) [Golgi apparatus]

38. pchol pf 16 0 16 0tg
   phosphatidylcholine(plasmodium,C16:0,C18:0) [cytosol] ⇌ phosphatidylcholine(plasmodium,C16:0,C18:0) [Golgi apparatus]

39. Formylmethionine deformylase 3.5.1.31
   N-Formyl-L-methionine + H2O → Formate + L-Methionine  (cytosol)
   Genes: PKNH_0705700

40. N-acetylglucosamine kinase, EC 2.7.1.59
   N Acetyl D glucosamine + ATP → N-Acetyl-D-glucosamine6-phosphate + ADP + H+  (cytosol)

41. N-Acetyl-D-glucosamine transport (via diffusion)
   N Acetyl D glucosamine [cytosol] ⇌ N Acetyl D glucosamine [extracellular space]

42. dag pf 20 4 20 4tg
   diacylglycerol(plasmodium,C20:4,C20:4) [cytosol] ⇌ diacylglycerol(plasmodium,C20:4,C20:4) [Golgi apparatus]

Boundary reactions, extracellular space, both ways: 4-Aminobenzoate; 4-Amino-5-hydroxymethyl-2-methylpyrimidine; 5-Formyltetrahydrofolate; Hemoglobin; Acetate; Adenine; Adenosine; ADP; L-Alanine; AMP; arachidonicacid; L-Arginine; L-Asparagine; L-Aspartate; ATP; Calcium; Choline; Chloride; CO2; Co2+; Cytosine; Cu+; Cu2+; L-Cysteine; Dihydroxyacetone; Dihydropteroate; Fe2+; Folate; Formate; D-Fructose; D-Glucose; L-Glutamine; L-Glutamate; Glycine; Glycerol; Guanosine; Oxidizedglutathione; Reducedglutathione; Guanine; H+; H2O; Bicarbonate; Hexadecanoate(n-C16:0); L-Histidine; Hypoxanthine; L-Isoleucine; Inosine; potassium; D-Lactate; L-Lactate; L-Leucine; Lipoate; linoleicacid(allcisC18:2)n-6; L-Lysine; D-Mannose; L-Methionine; magnesium; Methylglyoxal; Sodium; Nicotinate; Nicotinamide; Ammonium; nickel; O2; octadecanoate(n-C18:0); octadecenoate(n-C18:1); L-Phenylalanine; Phosphate; (R)-Pantothenate; L-Proline; Pyruvate; Riboflavin; L-Serine; Thiamin; L-Threonine; Thymine; Thymidine; L-Tryptophan; tetradecanoate(n-C14:0); L-Tyrosine; Uracil; Uridine; L-Valine; LignocericacidortetracosanoicacidC24:0; L-pipecolicacid; 4-pyridoxicacid; 4 Hydroxy benzyl alcohol; Putrescine; Spermidine; Ornithine; cholesterol; N Acetyl D glucosamine.